# Cardiolipin Biosynthesis CL(18:0/18:4(6Z,9Z,12Z,15Z)/18:0/16:0) (SMP0290214)

Organism: Mus musculus
Category: Metabolite Pathway / Metabolic

## Description
Cardiolipin (CL) is an important component of the inner mitochondrial membrane where it constitutes about 20% of the total lipid composition. It is essential for the optimal function of numerous enzymes that are involved in mitochondrial energy metabolism (Wikipedia). Cardiolipin biosynthesis occurs mainly in the mitochondria, but there also exists an alternative synthesis route for CDP-diacylglycerol that takes place in the endoplasmic reticulum. This second route may supplement this pathway. All membrane-localized enzymes are coloured dark green in the image. First, dihydroxyacetone phosphate (or glycerone phosphate) from glycolysis is used by the cytosolic enzyme glycerol-3-phosphate dehydrogenase [NAD(+)] to synthesize sn-glycerol 3-phosphate. Second, the mitochondrial outer membrane enzyme glycerol-3-phosphate acyltransferase esterifies an acyl-group to the sn-1 position of sn-glycerol 3-phosphate to form 1-acyl-sn-glycerol 3-phosphate (lysophosphatidic acid or LPA). Third, the enzyme 1-acyl-sn-glycerol-3-phosphate acyltransferase converts LPA into phosphatidic acid (PA or 1,2-diacyl-sn-glycerol 3-phosphate) by esterifying an acyl-group to the sn-2 position of the glycerol backbone. PA is then transferred to the inner mitochondrial membrane to continue cardiolipin synthesis. Fourth, magnesium-dependent phosphatidate cytidylyltransferase catalyzes the conversion of PA into CDP-diacylglycerol. Fifth, CDP-diacylglycerol--glycerol-3-phosphate 3-phosphatidyltransferase synthesizes phosphatidylglycerophosphate (PGP). Sixth, phosphatidylglycerophosphatase and protein-tyrosine phosphatase dephosphorylates PGP to form phosphatidylglycerol (PG). Last, cardiolipin synthase catalyzes the synthesis of cardiolipin by transferring a phosphatidyl group from a second CDP-diacylglycerol to PG. It requires a divalent metal cation cofactor.

## Reactions among these elements
1. Dihydroxyacetone phosphate + NADH => Glycerol 3-phosphate + NAD; enzyme: Glycerol-3-phosphate dehydrogenase [NAD(+)], cytoplasmic (Gpd1)
2. LysoPA(18:0/0:0) + Stearidonoyl-CoA => Coenzyme A + PA(18:0/18:4(6Z,9Z,12Z,15Z)); enzyme: 1-Acyl-sn-glycerol-3-phosphate acyltransferase epsilon

## Proteins
Glycerol-3-phosphate dehydrogenase [NAD(+)], cytoplasmic (Gpd1, P13707); Glycerol-3-phosphate dehydrogenase [NAD(+)], cytoplasmic (Gpd1, Q5DTS5); 1-Acyl-sn-glycerol-3-phosphate acyltransferase epsilon (Agpat5, Q9D1E8); 1-acyl-sn-glycerol-3-phosphate acyltransferase epsilon (Agpat5, Q8CGN6); Phosphatidate cytidylyltransferase 2 (Cds2, Q99L43); Phosphatidate cytidylyltransferase 2 (Cds2, Q6NSU1); CDP-diacylglycerol--glycerol-3-phosphate 3-phosphatidyltransferase, mitochondrial (Pgs1, Q8BHF7); CDP-diacylglycerol--glycerol-3-phosphate 3-phosphatidyltransferase, mitochondrial (Pgs1, Q8R4R7); Phosphatidylglycerophosphatase and protein-tyrosine phosphatase 1 (Ptpmt1, Q66GT5); Phosphatidylglycerophosphatase and protein-tyrosine phosphatase 1 (Ptpmt1, Q9D622); Glycerol-3-phosphate acyltransferase; Cardiolipin synthase

## Genes in the diagram
Gpam, Crls1

## Metabolites
CDP-DG(18:0/16:0); Coenzyme A; Cytidine monophosphate; Cytidine triphosphate; Dihydroxyacetone phosphate; Glycerol 3-phosphate; Heptadecanoyl-CoA; Hydrogen Ion; LysoPA(18:0/0:0); NAD; NADH; PA(18:0/18:4(6Z,9Z,12Z,15Z)); PG(16:0/16:0); Phosphate; Pyrophosphate; Stearidonoyl-CoA; Water

## References
PMID 3027100, PMID 3755721, PMID 3015943, PMID 1721057, PMID 16682971, PMID 16141072